A KEGG organism pathway
Organism: Kluyvera ascorbata (Prokaryotes > Bacteria > Enterobacteria > Kluyvera)
The steps and any description are KEGG's general ones. This genome's genes are matched to them by orthology.

Reaction sequence 1:
Step 1: Sulfate => Adenylyl sulfate. ATP + Sulfate <=> Diphosphate + Adenylyl sulfate (R00529, EC 2.7.7.4). Catalysed by sulfate adenylyltransferase subunit 1: cysN (KATP_09360); sulfate adenylyltransferase subunit 2: cysD (KATP_09350).
Step 2: Adenylyl sulfate => 3'-Phosphoadenylyl sulfate. ATP + Adenylyl sulfate <=> ADP + 3'-Phosphoadenylyl sulfate (R00509, EC 2.7.1.25). Catalysed by adenylylsulfate kinase: cysC (KATP_09370).
Step 3: 3'-Phosphoadenylyl sulfate => Sulfite. Thioredoxin + 3'-Phosphoadenylyl sulfate <=> Thioredoxin disulfide + Sulfite + Adenosine 3',5'-bisphosphate (R02021, EC 1.8.4.8). Catalysed by phosphoadenosine phosphosulfate reductase: cysH (KATP_09330).
Step 4: Sulfite => Hydrogen sulfide. Hydrogen sulfide + 3 NADP+ + 3 H2O <=> Sulfite + 3 NADPH + 3 H+ (R00858, EC 1.8.1.2). Catalysed by sulfite reductase (NADPH) flavoprotein alpha-component: cysJ (KATP_09310); sulfite reductase (NADPH) hemoprotein beta-component: cysI (KATP_09320).

Further reactions:
* Hydrogen sulfide => L-Cysteine. O-Acetyl-L-serine + Hydrogen sulfide <=> L-Cysteine + Acetate (R00897, EC 2.5.1.47). Catalysed by cysteine synthase: cysK (KATP_12350), KATP_34180.

The pathway described above: Sulfur cycle - Kluyvera ascorbata
KEGG pathway kas01320
Class: Pathway map

Sulfur is one of the six most common chemical elements CHNOPS that constitute living organisms. This map shows a biogeochemical cycle of sulfur compounds and how different microorganisms are responsible for chemical transformations under different environments including atmospheric, hydrospheric and lithospheric environments. Details of chemical reactions and responsible enzymes are shown in map00920 for Sulfur metabolism. Here chemical transformations are represented by KEGG modules, including sulfur reduction from elemental sulfur to hydrogen sulfide by sulfur-reducing bacteria and archaea, sulfide oxidation from hydrogen sulfide to elemental sulfur by sulfur-oxidizing phototrophs, sulfur oxidataion from thiosulfate to sulfate by sulfur-oxidizing chemotrophs, dissimilatory sulfate reduction by sulfate-reducing bacteria and archaea, and assimilatory sulfate reduction by both prokaryotes and eukaryotes excluding animals.

Modules complete in this genome:
* Cysteine biosynthesis, serine => cysteine (M00021)
* Assimilatory sulfate reduction, sulfate => H2S (M00176)
